AGORA2 Staphylococcus aureus subsp aureus CIG1770: Butanoate metabolism
Organism: Staphylococcus aureus subsp aureus CIG1770
5 reactions and 5 genes.

1. acetolactate decarboxylase (ACLDC), EC 4.1.1.5
   (S)-2-Acetolactate + H+ => (R)-Acetoin + CO2  (cytosol)
   Genes: DH46_RS06100 or DH46_RS03985

2. acetoin dehydrogenase complex (ACTNDH), EC 2.3.1.190
   (R)-Acetoin + CoA + NAD+ <=> Acetaldehyde + Acetyl-CoA + H+ + NADH  (cytosol)

3. R R butanediol dehydrogenase (BTDD_RR), EC 1.1.1.4
   R R 2 3 Butanediol + NAD+ <=> (R)-Acetoin + H+ + NADH  (cytosol)
   Genes: DH46_RS07005

4. acyl-CoA dehydrogenase (butanoyl-CoA) (ACOAD1), EC 1.3.8.1
   crotonoyl-CoA(4-) + H+ + NADH <=> Butanoyl-CoA + NAD+  (cytosol)
   Genes: DH46_RS04390 or DH46_RS07550

5. acyl-CoA dehydrogenase (hexanoyl-CoA) (ACOAD2), EC 1.3.8.1
   H+ + trans-Hex-2-enoyl-CoA + NADH <=> Hexanoyl-CoA (n-C6:0CoA) + NAD+  (cytosol)
   Genes: DH46_RS07550 or DH46_RS04390

Genes: DH46_RS06100, DH46_RS03985, DH46_RS04390, DH46_RS07550, DH46_RS07005